Porphyrin and chlorophyll metabolism in an organism or community that the file does not name
Subsystem of S14_minglc_871_04-11-2021 (andreas-wagner-uzh/community-assembly-2022), a genome-scale metabolic model of an organism or community that the file does not name. It holds 4 reactions.
The model file names no subsystems; reactions are grouped by the subsystem or pathway that their identifiers have in BiGG, VMH, KEGG or MetaCyc, so a group may be only a fragment of its pathway.

1. ATP:cob(I)alamin Co-beta-adenosyltransferase (R01492)
   ATP + cbl1 → adocbl + Triphosphate  (cytosol)

2. Bilirubin:NADP+ oxidoreductase (R02393)
   NADPH + H+ + Biliverdin → NADP + Bilirubin  (cytosol)

3. Porphobilinogen ammonia-lyase (polymerizing) (R00084)
   H2O + 4 ppbng → 4 NH3 + Hydroxymethylbilane  (cytosol)

4. rxn07589 (R07775)
   S-Adenosyl-L-methionine + Cobalt-precorrin 7 → CO2 + S-Adenosyl-homocysteine + Cobalt-precorrin 8  (cytosol)